Pathway: Two-component system - Pseudarthrobacter sp. So.54
KEGG pathway psso02020
Organism: Pseudarthrobacter sp. So.54 (Prokaryotes > Bacteria > Actinomycetota > Pseudarthrobacter)
Projected from a reference pathway through KEGG orthologs, so not all of it need apply to this organism.
Only part of this genome's gene assignments is listed here.
Class: Environmental Information Processing > Signal transduction

Genes
* wecB (ACOM2C_05440): UDP-N-acetylglucosamine 2-epimerase (non-hydrolysing) [K01791; EC 5.1.3.14]
* glnA (ACOM2C_00505): type I glutamate--ammonia ligase [K01915; EC 6.3.1.2]
* dnaA (ACOM2C_12665): chromosomal replication initiator protein [K02313]
